PS_utrecht_gapfilled_RCH2-D-Mannitol (NJPBioInfoProjects/bf768_final_project_psimiae_database): genome-scale metabolic model of an organism or community that the file does not name
File PS_utrecht_gapfilled_RCH2-D-Mannitol.xml in the GitHub repository NJPBioInfoProjects/bf768_final_project_psimiae_database.

The model has 560 reactions, 537 metabolites and 178 genes. Metabolites by compartment: cytosol 458, extracellular space 79.
The model file names no subsystems; reactions are grouped by the subsystem or pathway that their identifiers have in BiGG, VMH, KEGG or MetaCyc, so a group may be only a fragment of its pathway.

Subsystems (reactions, genes):
- Exchange and demand reactions: 81, 0
- Transport: 34, 42
- Reactions with no subsystem: 30, 12
- Purine metabolism: 25, 11
- Transport, extracellular: 24, 13
- Pyrimidine metabolism: 20, 0
- Lipopolysaccharide biosynthesis: 18, 4
- Porphyrin and chlorophyll metabolism: 17, 4
- Fatty acid biosynthesis: 15, 11
- Transport, Inner Membrane: 14, 12
- Glycolysis / Gluconeogenesis: 13, 9
- Glycerophospholipid metabolism: 13, 4
- Ubiquinone and other terpenoid-quinone biosynthesis: 13, 1
- Fatty Acid Degradation: 12, 40
- Lipopolysaccharide Biosynthesis / Recycling: 12, 1
- Pantothenate and CoA biosynthesis: 10, 2
- Terpenoid backbone biosynthesis: 9, 0
- Phenylalanine, tyrosine and tryptophan biosynthesis: 8, 0
- Glycine, serine and threonine metabolism: 7, 2
- Arginine and proline metabolism: 7, 0
- Lysine biosynthesis: 7, 2
- Alanine, aspartate and glutamate metabolism: 7, 0
- Pentose phosphate pathway: 7, 0
- Pentose and glucuronate interconversions: 7, 0
- One carbon pool by folate: 6, 0
- Streptomycin biosynthesis: 5, 1
- Valine, leucine and isoleucine biosynthesis: 5, 0
- Transport, Mitochondrial: 5, 0
- Transport, Outer Membrane Porin: 4, 5
- Tryptophan metabolism: 4, 0
- Histidine metabolism: 4, 0
- Cysteine and methionine metabolism: 4, 0
- Butanoate metabolism: 4, 0
- Nicotinate and nicotinamide metabolism: 4, 0
- Carbon fixation in photosynthetic organisms: 4, 0
- Methane metabolism: 3, 0
- Cell Envelope Biosynthesis: 3, 4
- Folate biosynthesis: 3, 5
- Sulfur metabolism: 3, 3
- D-Arginine and D-ornithine metabolism: 3, 0
- D-Glutamine and D-glutamate metabolism: 3, 0
- Fatty acid elongation: 3, 0
- Synthesis and degradation of ketone bodies: 3, 0
- Alternate Carbon Metabolism: 3, 0
- Glutathione metabolism: 3, 0
- Peptidoglycan biosynthesis: 3, 0
- Amino sugar and nucleotide sugar metabolism: 3, 0
- Citric Acid Cycle: 3, 0
- Galactose metabolism: 3, 0
- Transport, Vacuolar: 2, 0
- Lysine degradation: 2, 13
- biotin biosynthesis I: 2, 7
- Inorganic Ion Transport and Metabolism: 2, 0
- Pyruvate metabolism: 2, 0
- Fatty Acid Metabolism: 2, 0
- beta-Alanine metabolism: 2, 0
- Lipid A-core biosynthesis (E. coli K-12): 2, 0
- Valine, leucine and isoleucine degradation: 2, 0
- Cofactor and Prosthetic Group Biosynthesis: 2, 0
- Riboflavin metabolism: 2, 0
- aerobic respiration I (cytochrome c): 1, 4
- ATP biosynthesis: 1, 0
- (aminomethyl)phosphonate degradation: 1, 1
- Nitrogen metabolism: 1, 0
- Transport, Peroxisomal: 1, 1
- arsenic detoxification (mammals): 1, 1
- 9-decynoate biosynthesis: 1, 4
- muropeptide degradation: 1, 1
- molybdenum cofactor biosynthesis: 1, 1
- L-lysine degradation VII: 1, 0
- Transport, Nuclear: 1, 0
- iron reduction and absorption: 1, 0
- Thiamine metabolism: 1, 0
- Cofactor Metabolism: 1, 0
- Nucleotide Metabolism: 1, 0
- Valine, leucine, and isoleucine metabolism: 1, 0
- alliin metabolism: 1, 0
- Glycerolipid metabolism: 1, 0
- nucleoside and nucleotide degradation (archaea): 1, 0
- superpathway of chorismate metabolism: 1, 0
- superpathway of branched chain amino acid biosynthesis: 1, 0
- NAD/NADH phosphorylation and dephosphorylation: 1, 0
- superpathway of (Kdo)2-lipid A biosynthesis: 1, 0
- D-Alanine metabolism: 1, 0
- L-lysine biosynthesis I: 1, 0
- Phenylalanine metabolism: 1, 0
- Vitamin B6 metabolism: 1, 0
- Threonine and Lysine Metabolism: 1, 0
- Alanine and Aspartate Metabolism: 1, 0
- Fatty acid activation: 1, 0
- Fatty acid oxidation: 1, 0
- Vitamins and Cofactor Biosynthesis: 1, 0
- Starch and sucrose metabolism: 1, 0
- Glyoxylate and dicarboxylate metabolism: 1, 0
- sedoheptulose bisphosphate bypass: 1, 0
- glucose and glucose-1-phosphate degradation: 1, 0
- NAD de novo biosynthesis IV (anaerobic): 1, 0

Biomass reaction GramNegativeBiomass auto biomass: 0.200831 L-Aspartate + 0.135407 GTP + 0.0127143 TTP + 0.00280616 Riboflavin + DNA replication + 0.00280616 Cl- + 0.00280616 FMN + 0.00280616 FAD + 0.0193237 dGTP + 0.00280616 BIOT + 0.00280616 Sulfate + 0.00280616 Ca2+ + 0.00280616 ACP + 0.00280616 Pyridoxal phosphate + 0.00280616 NADP + 0.219088 L-Glutamine + 0.00280616 Cu2+ + 0.00280616 Ubiquinone-8 + 0.00280616 fe3 + 0.00280616 5-Methyltetrahydrofolate + 0.120677 L-Tyrosine + 0.00280616 Putrescine + 0.00280616 2-Demethylmenaquinone 8 + 0.0250106 Bactoprenyl diphosphate + 0.352233 L-Valine + 0.00280616 K+ + 0.00280616 GSH + 0.00280616 Tetrahydrofolate + Protein biosynthesis + 0.241799 L-Isoleucine + 0.0841036 CTP + 0.00280616 UDP-N-acetylglucosamine + 0.0250106 Peptidoglycan polymer (n subunits) + 0.0311453 phosphatidylethanolamine dioctadecanoyl + 0.285438 L-Lysine + 0.00280616 Calomide + 0.00280616 Menaquinone 8 + 0.127801 L-Methionine + 0.00280616 NAD + 0.00280616 Mg + 0.0193237 dCTP + 0.00280616 Siroheme + 0.0311453 Stearoylcardiolipin (B. subtilis) + 0.200831 L-Asparagine + 0.211073 L-Threonine + 0.179456 L-Serine + 0.00280616 Spermidine + 0.00280616 Co2+ + 0.50987 Glycine + 0.0250106 core oligosaccharide lipid A + 0.154519 L-Phenylalanine + 0.427934 L-Alanine + 0.184355 L-Proline + 0.0792636 L-Histidine + 0.00280616 Mn2+ + 0.246697 L-Arginine + 0.00280616 S-Adenosyl-L-methionine + 0.0761465 L-Cysteine + 0.00280616 TPP + 0.00280616 10-Formyltetrahydrofolate + 0.0311453 Phosphatidylglycerol dioctadecanoyl + 0.00280616 CoA + 40.1102 ATP + 0.219088 L-Glutamate + RNA transcription + 0.00280616 Fe2+ + 0.0127143 dATP + 0.00280616 Heme + 0.0908319 UTP + 35.5403 H2O + 0.375389 L-Leucine + 0.0472019 L-Tryptophan + 0.00280616 Zn2+ => 40 H+ + 0.484594 PPi + 0.0250106 Peptidoglycan polymer (n-1 subunits) + 40 ADP + 0.00280616 apo-ACP + Biomass + 39.9972 Phosphate + 0.00280616 Dimethylbenzimidazole + 0.00280616 Cobinamide